# 2-Oxocarboxylic acid metabolism - Paenibacillus spongiae
KEGG pathway pspn01210
Organism: Paenibacillus spongiae (Prokaryotes > Bacteria > Bacilli > Paenibacillus)
The steps and any description are KEGG's general ones. This genome's genes are matched to them by orthology.
Class: Pathway map

[Valine/isoleucine biosynthesis, pyruvate => valine / 2-oxobutanoate => isoleucine (module M00019, complete in this genome)]
Step 1: Pyruvate => (S)-2-Acetolactate. (S)-2-Acetolactate + CO2 <=> 2 Pyruvate (R00226, EC 2.2.1.6). Catalysed by acetolactate synthase I/II/III large subunit: ilvB (L1F29_06595), L1F29_24180, ilvB (L1F29_30335); acetolactate synthase I/III small subunit: ilvN (L1F29_06600), ilvN (L1F29_30330).
Step 2: (S)-2-Acetolactate <=> 3-Hydroxy-3-methyl-2-oxobutanoic acid (R05071, EC 1.1.1.86). Catalysed by ketol-acid reductoisomerase: ilvC (L1F29_06605).
Step 3: 3-Hydroxy-3-methyl-2-oxobutanoic acid => (R)-2,3-Dihydroxy-3-methylbutanoate. (R)-2,3-Dihydroxy-3-methylbutanoate + NADP+ <=> 3-Hydroxy-3-methyl-2-oxobutanoic acid + NADPH + H+ (R04440, EC 1.1.1.86). Catalysed by ketol-acid reductoisomerase: ilvC.
* Alternative to steps 2-3: (S)-2-Acetolactate => (R)-2,3-Dihydroxy-3-methylbutanoate. (R)-2,3-Dihydroxy-3-methylbutanoate + NADP+ <=> (S)-2-Acetolactate + NADPH + H+ (R04439, EC 1.1.1.86). Catalysed by ketol-acid reductoisomerase: ilvC.
Step 4: (R)-2,3-Dihydroxy-3-methylbutanoate => 3-Methyl-2-oxobutanoic acid. (R)-2,3-Dihydroxy-3-methylbutanoate <=> 3-Methyl-2-oxobutanoic acid + H2O (R04441, EC 4.2.1.9). Catalysed by dihydroxy-acid dehydratase: ilvD (L1F29_09090), L1F29_16660.
Step 5: 3-Methyl-2-oxobutanoic acid <=> L-Valine. L-Valine + 2-Oxoglutarate <=> 3-Methyl-2-oxobutanoic acid + L-Glutamate (R01214, EC 2.6.1.42). Catalysed by branched-chain amino acid aminotransferase: L1F29_20130.
Step 6: New starting compound: 2-Oxobutanoate => (S)-2-Aceto-2-hydroxybutanoate. Pyruvate + 2-Oxobutanoate <=> (S)-2-Aceto-2-hydroxybutanoate + CO2 (R08648, EC 2.2.1.6). Catalysed by acetolactate synthase I/II/III large subunit: ilvB, L1F29_24180; acetolactate synthase I/III small subunit: ilvN.
Step 7: (S)-2-Aceto-2-hydroxybutanoate <=> (R)-3-Hydroxy-3-methyl-2-oxopentanoate (R05069, EC 1.1.1.86). Catalysed by ketol-acid reductoisomerase: ilvC.
Step 8: (R)-3-Hydroxy-3-methyl-2-oxopentanoate => (R)-2,3-Dihydroxy-3-methylpentanoate. (R)-2,3-Dihydroxy-3-methylpentanoate + NADP+ <=> (R)-3-Hydroxy-3-methyl-2-oxopentanoate + NADPH + H+ (R05068, EC 1.1.1.86). Catalysed by ketol-acid reductoisomerase: ilvC.
Step 9: (R)-2,3-Dihydroxy-3-methylpentanoate => (S)-3-Methyl-2-oxopentanoic acid. (R)-2,3-Dihydroxy-3-methylpentanoate <=> (S)-3-Methyl-2-oxopentanoic acid + H2O (R05070, EC 4.2.1.9). Catalysed by dihydroxy-acid dehydratase: ilvD, L1F29_16660.
Step 10: (S)-3-Methyl-2-oxopentanoic acid <=> L-Isoleucine. L-Isoleucine + 2-Oxoglutarate <=> (S)-3-Methyl-2-oxopentanoic acid + L-Glutamate (R02199, EC 2.6.1.42). Catalysed by branched-chain amino acid aminotransferase: L1F29_20130.

[Citrate cycle, first carbon oxidation, oxaloacetate => 2-oxoglutarate (module M00010, complete in this genome)]
Step 1: Oxaloacetate + Acetyl-CoA => Citrate. Citrate + CoA <=> Acetyl-CoA + H2O + Oxaloacetate (R00351, EC 2.3.3.5). Catalysed by 2-methylcitrate synthase: citZ (L1F29_08815), prpC (L1F29_12900).
Step 2: Citrate => Isocitrate. Citrate <=> cis-Aconitate + H2O (R01325, EC 4.2.1.3). Catalysed by aconitate hydratase A / 2-methylisocitrate dehydratase: acnA (L1F29_03195). Then: Isocitrate <=> cis-Aconitate + H2O (R01900, EC 4.2.1.3). Catalysed by aconitate hydratase A / 2-methylisocitrate dehydratase: acnA. Alternatively: Citrate <=> Isocitrate (R01324, EC 4.2.1.3). Catalysed by aconitate hydratase A / 2-methylisocitrate dehydratase: acnA.
Step 3: Isocitrate => 2-Oxoglutarate. Isocitrate + NADP+ <=> Oxalosuccinate + NADPH + H+ (R01899, EC 1.1.1.42). Catalysed by isocitrate dehydrogenase: icd (L1F29_08820). Then: Oxalosuccinate <=> 2-Oxoglutarate + CO2 (R00268, EC 1.1.1.42). Catalysed by isocitrate dehydrogenase: icd. Alternatively: Isocitrate + NADP+ <=> 2-Oxoglutarate + CO2 + NADPH + H+ (R00267, EC 1.1.1.42). Catalysed by isocitrate dehydrogenase: icd.

[Ornithine biosynthesis, glutamate => ornithine (module M00028, complete in this genome)]
Step 1: L-Glutamate => N-Acetyl-L-glutamate. Acetyl-CoA + L-Glutamate <=> CoA + N-Acetyl-L-glutamate (R00259, EC 2.3.1.1). Catalysed by amino-acid N-acetyltransferase: L1F29_09685; glutamate N-acetyltransferase / amino-acid N-acetyltransferase: argJ (L1F29_31585).
Step 2: N-Acetyl-L-glutamate => N-Acetyl-L-glutamate 5-phosphate. ATP + N-Acetyl-L-glutamate <=> ADP + N-Acetyl-L-glutamate 5-phosphate (R02649, EC 2.7.2.8). Catalysed by acetylglutamate kinase: argB (L1F29_31580).
Step 3: N-Acetyl-L-glutamate 5-phosphate => N-Acetyl-L-glutamate 5-semialdehyde. N-Acetyl-L-glutamate 5-semialdehyde + Orthophosphate + NADP+ <=> N-Acetyl-L-glutamate 5-phosphate + NADPH + H+ (R03443, EC 1.2.1.38). Catalysed by N-acetyl-gamma-glutamyl-phosphate reductase: argC (L1F29_30625), argC (L1F29_31590).
Step 4: N-Acetyl-L-glutamate 5-semialdehyde => N-Acetylornithine. N-Acetylornithine + 2-Oxoglutarate <=> N-Acetyl-L-glutamate 5-semialdehyde + L-Glutamate (R02283, EC 2.6.1.11). Catalysed by acetylornithine/N-succinyldiaminopimelate aminotransferase: L1F29_18890, L1F29_31575.
Step 5: N-Acetylornithine => L-Ornithine. N-Acetylornithine + H2O <=> Acetate + L-Ornithine (R00669, EC 3.5.1.16). Catalysed by acetylornithine deacetylase: L1F29_05845, L1F29_05870. Alternatively: N-Acetylornithine + L-Glutamate <=> L-Ornithine + N-Acetyl-L-glutamate (R02282, EC 2.3.1.35). Catalysed by glutamate N-acetyltransferase / amino-acid N-acetyltransferase: argJ.

[Leucine biosynthesis, 2-oxoisovalerate => 2-oxoisocaproate (module M00432, complete in this genome)]
Step 1: 3-Methyl-2-oxobutanoic acid + Acetyl-CoA => alpha-Isopropylmalate. alpha-Isopropylmalate + CoA <=> Acetyl-CoA + 3-Methyl-2-oxobutanoic acid + H2O (R01213, EC 2.3.3.13). Catalysed by 2-isopropylmalate synthase: L1F29_04765, L1F29_06610, cimA (L1F29_21675).
Step 2: alpha-Isopropylmalate => (2R,3S)-3-Isopropylmalate. alpha-Isopropylmalate <=> 2-Isopropylmaleate + H2O (R03968, EC 4.2.1.33). Catalysed by 3-isopropylmalate/(R)-2-methylmalate dehydratase large subunit: leuC (L1F29_20370); 3-isopropylmalate/(R)-2-methylmalate dehydratase small subunit: leuD (L1F29_20365). Then: (2R,3S)-3-Isopropylmalate <=> 2-Isopropylmaleate + H2O (R04001, EC 4.2.1.33). Catalysed by 3-isopropylmalate/(R)-2-methylmalate dehydratase large subunit: leuC; 3-isopropylmalate/(R)-2-methylmalate dehydratase small subunit: leuD.
Step 3: (2R,3S)-3-Isopropylmalate => 4-Methyl-2-oxopentanoate. (2R,3S)-3-Isopropylmalate + NAD+ <=> (2S)-2-Isopropyl-3-oxosuccinate + NADH + H+ (R04426, EC 1.1.1.85). Catalysed by 3-isopropylmalate dehydrogenase: leuB (L1F29_06630). Then: 4-Methyl-2-oxopentanoate + CO2 <=> (2S)-2-Isopropyl-3-oxosuccinate (R01652). Non-enzymatic.

[Ectoine biosynthesis, aspartate => ectoine (module M00033, complete in this genome)]
Step 1: L-Aspartate => 4-Phospho-L-aspartate. ATP + L-Aspartate <=> ADP + 4-Phospho-L-aspartate (R00480, EC 2.7.2.4). Catalysed by aspartate kinase: L1F29_10860, dapG (L1F29_12305).
Step 2: 4-Phospho-L-aspartate => L-Aspartate 4-semialdehyde. L-Aspartate 4-semialdehyde + Orthophosphate + NADP+ <=> 4-Phospho-L-aspartate + NADPH + H+ (R02291, EC 1.2.1.11). Catalysed by aspartate-semialdehyde dehydrogenase: L1F29_12300, asd (L1F29_28615).
Step 3: L-Aspartate 4-semialdehyde => L-2,4-Diaminobutanoate. L-Glutamate + L-Aspartate 4-semialdehyde <=> 2-Oxoglutarate + L-2,4-Diaminobutanoate (R06977, EC 2.6.1.76). Catalysed by diaminobutyrate-2-oxoglutarate transaminase: ectB (L1F29_15925).
Step 4: L-2,4-Diaminobutanoate => N(gamma)-Acetyldiaminobutyrate. L-2,4-Diaminobutanoate + Acetyl-CoA <=> N(gamma)-Acetyldiaminobutyrate + CoA (R06978, EC 2.3.1.178). Catalysed by L-2,4-diaminobutyric acid acetyltransferase: ectA (L1F29_15920).
Step 5: N(gamma)-Acetyldiaminobutyrate => Ectoine. N(gamma)-Acetyldiaminobutyrate <=> H2O + Ectoine (R06979, EC 4.2.1.108). Catalysed by L-ectoine synthase: L1F29_15930.

[Isoleucine biosynthesis, pyruvate => 2-oxobutanoate (module M00535, partly present)]
Step 1: Pyruvate => (R)-2-Methylmalate. Reaction R07399. No gene is listed for this step.
Step 2: (R)-2-Methylmalate => 2-Methylmaleate. (R)-2-Methylmalate <=> 2-Methylmaleate + H2O (R03896, EC 4.2.1.35). Catalysed by 3-isopropylmalate/(R)-2-methylmalate dehydratase large subunit: leuC; 3-isopropylmalate/(R)-2-methylmalate dehydratase small subunit: leuD.
Step 3: 2-Methylmaleate => D-erythro-3-Methylmalate. 2-Methylmaleate + H2O <=> D-erythro-3-Methylmalate (R03898, EC 4.2.1.35). Catalysed by 3-isopropylmalate/(R)-2-methylmalate dehydratase large subunit: leuC; 3-isopropylmalate/(R)-2-methylmalate dehydratase small subunit: leuD.
Step 4: D-erythro-3-Methylmalate => 2-Oxobutanoate. 2-Oxobutanoate + CO2 + NADH + H+ <=> D-erythro-3-Methylmalate + NAD+ (R00994, EC 1.1.1.85). Catalysed by 3-isopropylmalate dehydrogenase: leuB.

[Further reactions]
* 2-Oxoglutarate => Succinyl-CoA. 2 Reduced ferredoxin + Succinyl-CoA + CO2 + 2 H+ <=> 2 Oxidized ferredoxin + 2-Oxoglutarate + CoA (R01197, EC 1.2.7.11, 1.2.7.3). Catalysed by 2-oxoglutarate/2-oxoacid ferredoxin oxidoreductase subunit alpha: L1F29_12420; 2-oxoglutarate/2-oxoacid ferredoxin oxidoreductase subunit beta: L1F29_12425.
* 2-Oxoglutarate => Succinyl-CoA. 2-Oxoglutarate + CoA + NAD+ <=> Succinyl-CoA + CO2 + NADH + H+ (R08549, EC 1.2.1.105). Catalysed by 2-oxoglutarate dehydrogenase E1 component: L1F29_13165; dihydrolipoyl dehydrogenase: lpdA (L1F29_11050), lpdA (L1F29_19515); 2-oxoglutarate dehydrogenase E2 component (dihydrolipoamide succinyltransferase): odhB (L1F29_13170).
* 2-Oxoadipate => Glutaryl-CoA. 2-Oxoadipate + CoA + NAD+ <=> Glutaryl-CoA + CO2 + NADH + H+ (R01933, EC 1.2.1.-). Catalysed by dihydrolipoyl dehydrogenase: lpdA; 2-oxoglutarate dehydrogenase E2 component (dihydrolipoamide succinyltransferase): odhB.
* 2-Oxoadipate <=> L-2-Aminoadipate. L-2-Aminoadipate + 2-Oxoglutarate <=> 2-Oxoadipate + L-Glutamate (R01939, EC 2.6.1.39). Catalysed by 2-aminoadipate transaminase: L1F29_08310.
* Pyruvate => Acetyl-CoA. Pyruvate + CoA + NAD+ <=> Acetyl-CoA + CO2 + NADH + H+ (R00209, EC 1.2.1.104). Catalysed by pyruvate dehydrogenase E1 component subunit alpha: pdhA (L1F29_19530); pyruvate dehydrogenase E1 component subunit beta: L1F29_19525; dihydrolipoyl dehydrogenase: lpdA; pyruvate dehydrogenase E2 component (dihydrolipoyllysine-residue acetyltransferase): L1F29_14525, L1F29_19520.
* Pyruvate => Acetyl-CoA. 2 Reduced ferredoxin + Acetyl-CoA + CO2 + 2 H+ <=> 2 Oxidized ferredoxin + Pyruvate + CoA (R01196, EC 1.2.7.1, 1.2.7.11). Catalysed by pyruvate ferredoxin oxidoreductase alpha subunit: L1F29_19415; pyruvate ferredoxin oxidoreductase gamma subunit: L1F29_19420; 2-oxoglutarate/2-oxoacid ferredoxin oxidoreductase subunit alpha: L1F29_12420; 2-oxoglutarate/2-oxoacid ferredoxin oxidoreductase subunit beta: L1F29_12425.
* 3-Methyl-2-oxobutanoic acid => 2-Methylpropanoyl-CoA. 3-Methyl-2-oxobutanoic acid + CoA + NAD+ <=> 2-Methylpropanoyl-CoA + CO2 + NADH + H+ (R01210, EC 1.2.1.25). Catalysed by 2-oxoisovalerate dehydrogenase E1 component subunit alpha: L1F29_11055; 2-oxoisovalerate dehydrogenase E1 component subunit beta: L1F29_11060; dihydrolipoyl dehydrogenase: lpdA; 2-oxoisovalerate dehydrogenase E2 component (dihydrolipoyl transacylase): L1F29_11065, L1F29_12915.
* 2-Oxobutanoate => Propanoyl-CoA. 2 Oxidized ferredoxin + 2-Oxobutanoate + CoA <=> 2 Reduced ferredoxin + Propanoyl-CoA + CO2 + 2 H+ (R01199, EC 1.2.7.1). Catalysed by pyruvate ferredoxin oxidoreductase alpha subunit: L1F29_19415; pyruvate ferredoxin oxidoreductase gamma subunit: L1F29_19420.
* 2-Oxobutanoate <=> (S)-2-Aminobutanoate. (S)-2-Aminobutanoate + 2-Oxoglutarate <=> 2-Oxobutanoate + L-Glutamate (R10991, EC 2.6.1.42). Catalysed by branched-chain amino acid aminotransferase: L1F29_20130.
* (S)-3-Methyl-2-oxopentanoic acid => (S)-2-Methylbutanoyl-CoA. (S)-3-Methyl-2-oxopentanoic acid + CoA + NAD+ <=> (S)-2-Methylbutanoyl-CoA + CO2 + NADH + H+ (R03171, EC 1.2.1.25). Catalysed by 2-oxoisovalerate dehydrogenase E1 component subunit alpha: L1F29_11055; 2-oxoisovalerate dehydrogenase E1 component subunit beta: L1F29_11060; dihydrolipoyl dehydrogenase: lpdA; 2-oxoisovalerate dehydrogenase E2 component (dihydrolipoyl transacylase): L1F29_11065, L1F29_12915.
* alpha-Isopropylmalate => (2R,3S)-3-Isopropylmalate. (2R,3S)-3-Isopropylmalate <=> alpha-Isopropylmalate (R10170, EC 4.2.1.33). Catalysed by 3-isopropylmalate/(R)-2-methylmalate dehydratase large subunit: leuC; 3-isopropylmalate/(R)-2-methylmalate dehydratase small subunit: leuD.
* (2R,3S)-3-Isopropylmalate => 4-Methyl-2-oxopentanoate. (2R,3S)-3-Isopropylmalate + NAD+ <=> 4-Methyl-2-oxopentanoate + CO2 + NADH + H+ (R10052, EC 1.1.1.85). Catalysed by 3-isopropylmalate dehydrogenase: leuB.
* 4-Methyl-2-oxopentanoate <=> L-Leucine. L-Leucine + 2-Oxoglutarate <=> 4-Methyl-2-oxopentanoate + L-Glutamate (R01090, EC 2.6.1.42). Catalysed by branched-chain amino acid aminotransferase: L1F29_20130.
* 4-Methyl-2-oxopentanoate => 3-Methylbutanoyl-CoA. 4-Methyl-2-oxopentanoate + CoA + NAD+ <=> 3-Methylbutanoyl-CoA + CO2 + NADH + H+ (R01651, EC 1.2.1.25). Catalysed by 2-oxoisovalerate dehydrogenase E1 component subunit alpha: L1F29_11055; 2-oxoisovalerate dehydrogenase E1 component subunit beta: L1F29_11060; dihydrolipoyl dehydrogenase: lpdA; 2-oxoisovalerate dehydrogenase E2 component (dihydrolipoyl transacylase): L1F29_11065, L1F29_12915.
* L-Alanine <=> Pyruvate. L-Alanine + Glyoxylate <=> Pyruvate + Glycine (R00369, EC 2.6.1.-). Catalysed by 2-aminoadipate transaminase: L1F29_08310.
* 2-(2'-Methylthio)ethylmalic acid <=> 3-(2'-Methylthio)ethylmalic acid (R08620, EC 4.2.1.170). Catalysed by 3-isopropylmalate/(R)-2-methylmalate dehydratase large subunit: leuC.
* Links 2-Oxo-5-methylthiopentanoic acid and Homomethionine. 2-Oxo-5-methylthiopentanoic acid + L-Amino acid <=> Homomethionine + 2-Oxo acid (R08622, EC 2.6.1.-). Catalysed by branched-chain amino acid aminotransferase: L1F29_20130.
* 2-(3'-Methylthio)propylmalic acid <=> 3-(3'-Methylthio)propylmalic acid (R08624, EC 4.2.1.170). Catalysed by 3-isopropylmalate/(R)-2-methylmalate dehydratase large subunit: leuC.
* Links 2-Oxo-6-methylthiohexanoic acid and Dihomomethionine. 2-Oxo-6-methylthiohexanoic acid + L-Amino acid <=> Dihomomethionine + 2-Oxo acid (R08626, EC 2.6.1.-). Catalysed by branched-chain amino acid aminotransferase: L1F29_20130.
* 2-(4'-Methylthio)butylmalic acid <=> 3-(4'-Methylthio)butylmalic acid (R08628, EC 4.2.1.170). Catalysed by 3-isopropylmalate/(R)-2-methylmalate dehydratase large subunit: leuC.
* 2-(5'-Methylthio)pentylmalic acid <=> 3-(5'-Methylthio)pentylmalic acid (R08634, EC 4.2.1.170). Catalysed by 3-isopropylmalate/(R)-2-methylmalate dehydratase large subunit: leuC.
* 2-(6'-Methylthio)hexylmalic acid <=> 3-(6'-Methylthio)hexylmalic acid (R08641, EC 4.2.1.170). Catalysed by 3-isopropylmalate/(R)-2-methylmalate dehydratase large subunit: leuC.
* 2-(7'-Methylthio)heptylmalic acid <=> 3-(7'-Methylthio)heptylmalic acid (R08645, EC 4.2.1.170). Catalysed by 3-isopropylmalate/(R)-2-methylmalate dehydratase large subunit: leuC.

[Modules complete in this genome]
* Valine/isoleucine biosynthesis, pyruvate => valine / 2-oxobutanoate => isoleucine (M00019)
* Ornithine biosynthesis, glutamate => ornithine (M00028)
* Ectoine biosynthesis, aspartate => ectoine (M00033)
* Citrate cycle, first carbon oxidation, oxaloacetate => 2-oxoglutarate (M00010)
* Citrate cycle, second carbon oxidation, 2-oxoglutarate => oxaloacetate (M00011)
* Leucine biosynthesis, 2-oxoisovalerate => 2-oxoisocaproate (M00432)
* Pyruvate oxidation, pyruvate => acetyl-CoA (M00307)
